Path2Models BMID000000142711: Biosynthesis of siderophore group nonribosomal peptides
Organism: Lactococcus lactis subsp. cremoris A76
1 reaction and 1 gene.
The model assigns no subsystems; reactions are grouped by the KEGG pathway of their KEGG reaction, so a group may be only a fragment of its pathway. Arrows are two-way because the pipeline did not curate directions.

reaction | equation | compartment | EC | gene rule | PMID
MNXR3070_i: chorismate hydroxymutase | chorismate(2-) <=> isochorismate(2-) | intracellular | 5.4.4.2, 5.4.99.6 | llh_9205 | -